AGORA2 Campylobacter coli 1098: N-glycan degradation
Organism: Campylobacter coli 1098
4 reactions and 4 genes.

1. 1-beta-Aspartyl-N-acetyl-D-glucosaminylamine L-asparaginohydrolase (AAGAAH)
   N4-(Acetyl-Beta-D-Glucosaminyl)Asparagine + H2O <-> N-acetyl-D-glucosamine + L-asparagine  (cytosol)
   Genes: FOC43_RS01325 [WP_002780181.1]

2. CMP-N-acetylneuraminate:alpha-N-acetylneuraminyl-2,3-beta-D-galactoside alpha-2,8-N-acetylneuraminyltransferase (ANANBGANANT)
   CMP-N-acetyl-beta-neuraminate(2-) + alpha-N-acetylneuraminosyl-(2->3)-beta-D-galactosyl-(1->4)-beta-D-glucosylceramide(1-) <-> CMP + GD3 + H+  (cytosol)
   Genes: CCO23_RS01000

3. CMP-N-acetylneuraminate:alpha-N-acetylneuraminyl-2,3-beta-D-galactoside alpha-2,8-N-acetylneuraminyltransferase (ANANGAANT)
   alpha-N-Acetylneuraminyl-2,3-beta-D-galactosyl-R + CMP-N-acetyl-beta-neuraminate(2-) <-> alpha-N-Acetylneuraminyl-2,8-alpha-N-acetylneuraminyl-2,3-beta-D- galactosyl-R + CMP + H+  (cytosol)
   Genes: CCO23_RS01000

4. UDP-alpha-D-galactose:D-galactosyl-(1->4)-beta-D-glucosyl-R 3-beta-galactosyltransferase (GALGGT)
   D-Galactosyl-1,4-beta-D-glucosyl-R + UDP-D-galactose(2-) <-> D-Galactosyl-1,3-beta-D-galactosyl-1,4-beta-D-glucosyl-R + H+ + UDP  (cytosol)
   Genes: CCO23_RS03340 or WP_002778080.1

Genes: FOC43_RS01325, CCO23_RS01000, CCO23_RS03340, WP_002778080.1